One subsystem of iECB_1328 (pascalaldo/bigg_models_data), a genome-scale metabolic model of an organism or community that the file does not name: 52 reactions and 15 genes.

- Butanoyl-CoA + FAD <=> FADH2 + Crotonoyl-CoA in the cytosol. acyl-CoA dehydrogenase (butanoyl-CoA) (EC 1.3.3.6, 1.3.8.1, 1.3.8.7), encoded by ECB_00216.
- (S)-3-Hydroxybutanoyl-CoA <=> H2O + Crotonoyl-CoA in the cytosol. 3-hydroxyacyl-CoA dehydratase (3-hydroxybutanoyl-CoA) (EC 4.2.1.150, 4.2.1.17, 4.2.1.55), encoded by ECB_03737 or ECB_02265.
- Hexanoyl-CoA (n-C6:0CoA) + FAD <=> FADH2 + trans-Hex-2-enoyl-CoA in the cytosol. acyl-CoA dehydrogenase (hexanoyl-CoA) (EC 1.3.99.3), encoded by ECB_00216.
- (S)-3-Hydroxyhexanoyl-CoA <=> H2O + trans-Hex-2-enoyl-CoA in the cytosol. 3-hydroxyacyl-CoA dehydratase (3-hydroxyhexanoyl-CoA) (EC 4.2.1.17, 4.2.1.74), encoded by ECB_03737 or ECB_02265.
- FAD + Octanoyl-CoA (n-C8:0CoA) <=> trans-Oct-2-enoyl-CoA + FADH2 in the cytosol. acyl-CoA dehydrogenase (octanoyl-CoA) (EC 1.3.3.6, 1.3.8.7, 1.3.8.8), encoded by ECB_00216.
- (S)-3-Hydroxyoctanoyl-CoA <=> trans-Oct-2-enoyl-CoA + H2O in the cytosol. 3-hydroxyacyl-CoA dehydratase (3-hydroxyoctanoyl-CoA) (EC 4.2.1.17, 4.2.1.74), encoded by ECB_03737 or ECB_02265.
- FAD + Decanoyl-CoA (n-C10:0CoA) <=> trans-Dec-2-enoyl-CoA + FADH2 in the cytosol. acyl-CoA dehydrogenase (decanoyl-CoA) (EC 1.3.99.3), encoded by ECB_00216.
- (S)-3-Hydroxydecanoyl-CoA <=> trans-Dec-2-enoyl-CoA + H2O in the cytosol. 3-hydroxyacyl-CoA dehydratase (3-hydroxydecanoyl-CoA) (EC 4.2.1.17, 4.2.1.74), encoded by ECB_03737 or ECB_02265.
- Dodecanoyl-CoA (n-C12:0CoA) + FAD <=> trans-Dodec-2-enoyl-CoA + FADH2 in the cytosol. acyl-CoA dehydrogenase (dodecanoyl-CoA) (EC 1.3.3.6, 1.3.8.7, 1.3.8.8), encoded by ECB_00216.
- (S)-3-Hydroxydodecanoyl-CoA <=> H2O + trans-Dodec-2-enoyl-CoA in the cytosol. 3-hydroxyacyl-CoA dehydratase (3-hydroxydodecanoyl-CoA) (EC 4.2.1.17, 4.2.1.74), encoded by ECB_03737 or ECB_02265.
- FAD + Tetradecanoyl-CoA (n-C14:0CoA) <=> FADH2 + trans-Tetradec-2-enoyl-CoA in the cytosol. acyl-CoA dehydrogenase (tetradecanoyl-CoA) (EC 1.3.3.6, 1.3.8.7, 1.3.8.8), encoded by ECB_00216.
- Tetradecenoyl-CoA (n-C14:1CoA) <=> trans-Tetradec-2-enoyl-CoA in the cytosol. 3-cis-2-trans-enoyl-CoA isomerase (EC 5.3.3.8), encoded by ECB_03737.
- (S)-3-Hydroxytetradecanoyl-CoA <=> trans-Tetradec-2-enoyl-CoA + H2O in the cytosol. 3-hydroxyacyl-CoA dehydratase (3-hydroxytetradecanoyl-CoA) (EC 4.2.1.17, 4.2.1.74), encoded by ECB_03737 or ECB_02265.
- FAD + Stearoyl-CoA (n-C18:0CoA) <=> FADH2 + trans-Octadec-2-enoyl-CoA in the cytosol. acyl-CoA dehydrogenase (octadecanoyl-CoA), encoded by ECB_00216.
- Octadecenoyl-CoA (n-C18:1CoA) <=> trans-Octadec-2-enoyl-CoA in the cytosol. 3-cis-2-trans-enoyl-CoA isomerase (EC 5.3.3.8), encoded by ECB_03737.
- (S)-3-Hydroxyoctadecanoyl-CoA <=> H2O + trans-Octadec-2-enoyl-CoA in the cytosol. 3-hydroxyacyl-CoA dehydratase (3-hydroxyoctadecanoyl-CoA) (EC 4.2.1.134, 4.2.1.17), encoded by ECB_03737 or ECB_02265.
- Hexadecenoyl-CoA (n-C16:1CoA) <=> trans-Hexadec-2-enoyl-CoA in the cytosol. 3-cis-2-trans-enoyl-CoA isomerase (EC 5.3.3.8), encoded by ECB_03737.
- Palmitoyl-CoA (n-C16:0CoA) + FAD <=> trans-Hexadec-2-enoyl-CoA + FADH2 in the cytosol. acyl-CoA dehydrogenase (hexadecanoyl-CoA) (EC 1.3.3.6, 1.3.8.7, 1.3.8.8), encoded by ECB_00216.
- (S)-3-Hydroxyhexadecanoyl-CoA <=> trans-Hexadec-2-enoyl-CoA + H2O in the cytosol. 3-hydroxyacyl-CoA dehydratase (3-hydroxyhexadecanoyl-CoA) (EC 4.2.1.17, 4.2.1.74), encoded by ECB_03737 or ECB_02265.
- Octadecenoyl-CoA (n-C18:1CoA) => trans-Octadec-2-enoyl-CoA in the cytosol. Octadecenoyl coa cis trans isomerization, encoded by ECB_03737.
- Hexadecenoyl-CoA (n-C16:1CoA) => trans-Hexadec-2-enoyl-CoA in the cytosol. hexadecenoyl coa cis trans isomerization, encoded by ECB_03737.
- Tetradecenoyl-CoA (n-C14:1CoA) => trans-Tetradec-2-enoyl-CoA in the cytosol. tetradecenoyl coa cis trans isomerization, encoded by ECB_03737.
- 2 Acetyl-CoA <=> CoA + Acetoacetyl-CoA in the cytosol. acetyl-CoA C-acetyltransferase (EC 2.3.1.9), encoded by ECB_02151 or ECB_02266 or ECB_03736.
- H+ + NADH + Acetoacetyl-CoA <=> NAD+ + (S)-3-Hydroxybutanoyl-CoA in the cytosol. 3-hydroxyacyl-CoA dehydrogenase (acetoacetyl-CoA) (EC 1.1.1.35), encoded by ECB_03737 or ECB_02265.
- (S)-3-Hydroxybutanoyl-CoA + NAD+ => H+ + NADH + Acetoacetyl-CoA in the cytosol. 3 hydroxyacyl CoA dehydrogenase acetoacetyl CoA (EC 1.1.1.35), encoded by ECB_03737 or ECB_02265.
- Butanoyl-CoA + Acetyl-CoA <=> CoA + 3-Oxohexanoyl-CoA in the cytosol. acetyl-CoA C-acyltransferase (butanoyl-CoA) (r) (EC 2.3.1.16, 2.3.1.9), encoded by ECB_02266 or ECB_03736.
- H+ + NADH + 3-Oxohexanoyl-CoA <=> (S)-3-Hydroxyhexanoyl-CoA + NAD+ in the cytosol. 3-hydroxyacyl-CoA dehydrogenase (3-oxohexanoyl-CoA) (EC 1.1.1.211, 1.1.1.35), encoded by ECB_03737 or ECB_02265.
- (S)-3-Hydroxyhexanoyl-CoA + NAD+ => H+ + NADH + 3-Oxohexanoyl-CoA in the cytosol. 3 hydroxyacyl CoA dehydrogenase 3 oxohexanoyl CoA (EC 1.1.1.211, 1.1.1.35), encoded by ECB_03737 or ECB_02265.
- Hexanoyl-CoA (n-C6:0CoA) + Acetyl-CoA <=> 3-Oxooctanoyl-CoA + CoA in the cytosol. acetyl-CoA C-acyltransferase (hexanoyl-CoA) (r) (EC 2.3.1.9), encoded by ECB_02266 or ECB_03736.
- H+ + NADH + 3-Oxooctanoyl-CoA <=> (S)-3-Hydroxyoctanoyl-CoA + NAD+ in the cytosol. 3-hydroxyacyl-CoA dehydrogenase (3-oxooctanoyl-CoA) (EC 1.1.1.211, 1.1.1.35), encoded by ECB_03737 or ECB_02265.
- (S)-3-Hydroxyoctanoyl-CoA + NAD+ => H+ + NADH + 3-Oxooctanoyl-CoA in the cytosol. 3 hydroxyacyl CoA dehydrogenase 3 oxooctanoyl CoA (EC 1.1.1.211, 1.1.1.35), encoded by ECB_02265 or ECB_03737.
- Acetyl-CoA + Octanoyl-CoA (n-C8:0CoA) <=> 3-Oxodecanoyl-CoA + CoA in the cytosol. acetyl-CoA C-acyltransferase (octanoyl-CoA) (r) (EC 2.3.1.16, 2.3.1.9), encoded by ECB_02266 or ECB_03736.
- H+ + NADH + 3-Oxodecanoyl-CoA <=> NAD+ + (S)-3-Hydroxydecanoyl-CoA in the cytosol. 3-hydroxyacyl-CoA dehydrogenase (3-oxodecanoyl-CoA) (EC 1.1.1.211, 1.1.1.35), encoded by ECB_03737 or ECB_02265.
- NAD+ + (S)-3-Hydroxydecanoyl-CoA => H+ + NADH + 3-Oxodecanoyl-CoA in the cytosol. 3 hydroxyacyl CoA dehydrogenase 3 oxodecanoyl CoA (EC 1.1.1.211, 1.1.1.35), encoded by ECB_03737 or ECB_02265.
- Acetyl-CoA + Decanoyl-CoA (n-C10:0CoA) <=> CoA + 3-Oxododecanoyl-CoA in the cytosol. acetyl-CoA C-acyltransferase (decanoyl-CoA) (r) (EC 2.3.1.9), encoded by ECB_02266 or ECB_03736.
- H+ + NADH + 3-Oxododecanoyl-CoA <=> NAD+ + (S)-3-Hydroxydodecanoyl-CoA in the cytosol. 3-hydroxyacyl-CoA dehydrogenase (3-oxododecanoyl-CoA) (EC 1.1.1.211, 1.1.1.35), encoded by ECB_03737 or ECB_02265.
- NAD+ + (S)-3-Hydroxydodecanoyl-CoA => H+ + NADH + 3-Oxododecanoyl-CoA in the cytosol. 3 hydroxyacyl CoA dehydrogenase 3 oxododecanoyl CoA (EC 1.1.1.211, 1.1.1.35), encoded by ECB_03737 or ECB_02265.
- Acetyl-CoA + Dodecanoyl-CoA (n-C12:0CoA) <=> 3-Oxotetradecanoyl-CoA + CoA in the cytosol. acetyl-CoA C-acyltransferase (dodecanoyl-CoA) (r) (EC 2.3.1.16, 2.3.1.9), encoded by ECB_02266 or ECB_03736.
- 3-Oxotetradecanoyl-CoA + H+ + NADH <=> NAD+ + (S)-3-Hydroxytetradecanoyl-CoA in the cytosol. 3-hydroxyacyl-CoA dehydrogenase (3-oxotetradecanoyl-CoA) (EC 1.1.1.211, 1.1.1.35), encoded by ECB_03737 or ECB_02265.
- NAD+ + (S)-3-Hydroxytetradecanoyl-CoA => H+ + 3-Oxotetradecanoyl-CoA + NADH in the cytosol. 3 hydroxyacyl CoA dehydrogenase 3 oxotetradecanoyl CoA (EC 1.1.1.211, 1.1.1.35), encoded by ECB_03737 or ECB_02265.
- Acetyl-CoA + Tetradecanoyl-CoA (n-C14:0CoA) <=> CoA + 3-Oxohexadecanoyl-CoA in the cytosol. acetyl-CoA C-acyltransferase (tetradecanoyl-CoA) (r) (EC 2.3.1.155, 2.3.1.16, 2.3.1.9), encoded by ECB_02266 or ECB_03736.
- H+ + NADH + 3-Oxohexadecanoyl-CoA <=> NAD+ + (S)-3-Hydroxyhexadecanoyl-CoA in the cytosol. 3-hydroxyacyl-CoA dehydrogenase (3-oxohexadecanoyl-CoA) (EC 1.1.1.211, 1.1.1.35), encoded by ECB_03737 or ECB_02265.
- NAD+ + (S)-3-Hydroxyhexadecanoyl-CoA => H+ + NADH + 3-Oxohexadecanoyl-CoA in the cytosol. 3 hydroxyacyl CoA dehydrogenase 3 oxohexadecanoyl CoA (EC 1.1.1.211, 1.1.1.35), encoded by ECB_03737 or ECB_02265.
- 3-Oxooctadecanoyl-CoA + CoA <=> Acetyl-CoA + Palmitoyl-CoA (n-C16:0CoA) in the cytosol. acetyl-CoA acyltransferase (hexadecanoyl-CoA), (r), encoded by ECB_02266 or ECB_03736.
- Acetyl-CoA + ATP + Bicarbonate => Malonyl-CoA + H+ + Phosphate + ADP in the cytosol. acetyl-CoA carboxylase (EC 6.4.1.2), encoded by ECB_00183 and ECB_02241 and ECB_03113 and ECB_03114.
- Malonyl-CoA + acyl carrier protein <=> CoA + Malonyl-[acyl-carrier protein] in the cytosol. Malonyl-CoA-ACP transacylase (EC 2.3.1.-, 2.3.1.0, 2.3.1.39), encoded by ECB_01090 and ECB_01088.
- H+ + Malonyl-[acyl-carrier protein] + Acetyl-ACP => acyl carrier protein + CO2 + Acetoacetyl-ACP in the cytosol. beta-ketoacyl-ACP synthase (EC 2.3.1.-, 2.3.1.179, 2.3.1.180), encoded by ECB_02248 or ECB_01091.
- acyl carrier protein + Acetyl-CoA <=> CoA + Acetyl-ACP in the cytosol. Acetyl-CoA ACP transacylase (EC 2.3.1.-, 2.3.1.179, 2.3.1.180), encoded by ECB_01090 and ECB_01087.
- H+ + Malonyl-[acyl-carrier protein] + Acetyl-CoA => CO2 + CoA + Acetoacetyl-ACP in the cytosol. beta-ketoacyl-ACP synthase (2) (EC 2.3.1.180), encoded by ECB_01087.
- H+ + Malonyl-[acyl-carrier protein] => CO2 + Acetyl-ACP in the cytosol. Malonyl-ACP decarboxylase (EC 2.3.1, 4.1.1.87), encoded by ECB_02248.
- H+ + 3-Oxooctadecanoyl-CoA + NADH <=> (S)-3-Hydroxyoctadecanoyl-CoA + NAD+ in the cytosol. 3-hydroxyacyl-CoA dehydrogenase (3-oxooctadecanoyl-CoA), peroxisomal (EC 1.1.1.35), encoded by ECB_03737 or ECB_02265.
- (S)-3-Hydroxyoctadecanoyl-CoA + NAD+ => H+ + 3-Oxooctadecanoyl-CoA + NADH in the cytosol. 3 hydroxyacyl CoA dehydrogenase 3 oxooctadecanoyl CoA (EC 1.1.1.35), encoded by ECB_03737 or ECB_02265.

Genes: ECB_02151, ECB_02266, ECB_03736, ECB_00183, ECB_02241, ECB_03113, ECB_03114, ECB_00216, ECB_01090, ECB_01087, ECB_03737, ECB_02265, ECB_02248, ECB_01091, ECB_01088

Subsystem: Membrane Lipid Metabolism